1898206.0 (lanl/friendlyNets): Pyruvate metabolism
Organism: Spirochaetaceae bacterium
5 reactions and 9 genes.
The model file names no subsystems; reactions are grouped by the subsystem or pathway that their identifiers have in BiGG, VMH, KEGG or MetaCyc, so a group may be only a fragment of its pathway.

- 2 Cytochrome c3+ + D-Lactate ⇌ 2 Cytochrome c2+ + Pyruvate + 2 H+ in the cytosol. (R)-Lactate:ferricytochrome-c 2-oxidoreductase (EC 1.1.2.4), encoded by UCF98295.1.
- H2O + ATP + Pyruvate → Phosphate + AMP + Phosphoenolpyruvate + 3 H+ in the cytosol. ATP:pyruvate,water phosphotransferase (EC 2.7.9.2), encoded by UCF98803.1 or UCF98800.1.
- ATP + Phosphate + Pyruvate → PPi + AMP + Phosphoenolpyruvate + 2 H+ in the cytosol. ATP:pyruvate,phosphate phosphotransferase (EC 2.7.9.1), encoded by UCF97136.1 or UCF97156.1.
- H2O + Acetylphosphate → Phosphate + Acetate + H+ in the cytosol. Acetyl phosphate phosphohydrolase (EC 3.6.1.7), encoded by UCF96520.1.
- Acetyl-CoA + Formate → CoA + Pyruvate in the cytosol. Acetyl-CoA:formate C-acetyltransferase (EC 2.3.1.54), encoded by UCF98283.1 or UCF99595.1 or UCF97780.1.

Genes: UCF98295.1, UCF98803.1, UCF98800.1, UCF97136.1, UCF97156.1, UCF96520.1, UCF98283.1, UCF99595.1, UCF97780.1